Biosynthesis of siderophore group nonribosomal peptides in Enterococcus sp. 7L76
Subsystem of Path2Models BMID000000142804, a genome-scale metabolic model of Enterococcus sp. 7L76. It holds 1 reaction and 1 gene.
The model assigns no subsystems; reactions are grouped by the KEGG pathway of their KEGG reaction, so a group may be only a fragment of its pathway. Arrows are two-way because the pipeline did not curate directions.

- chorismate(2-) <-> isochorismate(2-) in the intracellular. chorismate hydroxymutase (EC 5.4.4.2, 5.4.99.6), encoded by ENT_25420. KEGG R01717.